Biosynthesis of cofactors - Pollicipes pollicipes (gooseneck barnacle)
KEGG pathway ppoi01240
Organism: Pollicipes pollicipes (gooseneck barnacle) (Eukaryotes > Animals > other Arthropods > Crustaceans)
Derived from the reference map by orthology, which does not show that the pathway is active here.
Class: Pathway map

## Heme biosynthesis, animals and fungi, glycine => heme (module M00868, complete in this genome)
(1) Glycine => 5-Aminolevulinate. Succinyl-CoA + Glycine <=> 5-Aminolevulinate + CoA + CO2 (R00830, EC 2.3.1.37). Catalysed by 5-aminolevulinate synthase: 119089634, 119090109, 119090422.
(2) 5-Aminolevulinate => Porphobilinogen. 2 5-Aminolevulinate <=> Porphobilinogen + 2 H2O (R00036, EC 4.2.1.24). Catalysed by porphobilinogen synthase: 119099990, 119101447.
(3) Porphobilinogen => Hydroxymethylbilane. 4 Porphobilinogen + H2O <=> Hydroxymethylbilane + 4 Ammonia (R00084, EC 2.5.1.61). Catalysed by hydroxymethylbilane synthase: Hmbs (119107160).
(4) Hydroxymethylbilane => Uroporphyrinogen III. Hydroxymethylbilane <=> Uroporphyrinogen III + H2O (R03165, EC 4.2.1.75). Catalysed by uroporphyrinogen-III synthase: 119103442.
(5) Uroporphyrinogen III => Coproporphyrinogen III. Uroporphyrinogen III <=> Coproporphyrinogen III + 4 CO2 (R03197, EC 4.1.1.37). Catalysed by uroporphyrinogen decarboxylase: Urod (119111756).
(6) Coproporphyrinogen III => Protoporphyrinogen IX. Coproporphyrinogen III + Oxygen <=> Protoporphyrinogen IX + 2 CO2 + 2 H2O (R03220, EC 1.3.3.3). Catalysed by coproporphyrinogen III oxidase: Coprox (119112770).
(7) Protoporphyrinogen IX => Protoporphyrin. Protoporphyrinogen IX + 3 Oxygen <=> Protoporphyrin + 3 Hydrogen peroxide (R03222, EC 1.3.3.4). Catalysed by protoporphyrinogen/coproporphyrinogen III oxidase: Ppox (119114706).
(8) Protoporphyrin => Heme. Protoporphyrin + Fe2+ <=> Heme + 2 H+ (R00310, EC 4.98.1.1). Catalysed by protoporphyrin/coproporphyrin ferrochelatase: FeCH (119105743).

## Ubiquinone biosynthesis, eukaryotes, 4-hydroxybenzoate + polyprenyl-PP => ubiquinone (module M00128, complete in this genome)
(1) 4-Hydroxybenzoate + all-trans-Polyprenyl diphosphate => 4-Hydroxy-3-polyprenylbenzoate. all-trans-Polyprenyl diphosphate + 4-Hydroxybenzoate <=> 4-Hydroxy-3-polyprenylbenzoate + Diphosphate (R05000, EC 2.5.1.39). Catalysed by 4-hydroxybenzoate polyprenyltransferase: 119108015, 119108019, 119108026.
(2) 4-Hydroxy-3-polyprenylbenzoate => 3,4-Dihydroxy-5-polyprenylbenzoate. 4-Hydroxy-3-polyprenylbenzoate + 2 Reduced [2Fe-2S] ferredoxin + Oxygen + 2 H+ <=> 3,4-Dihydroxy-5-polyprenylbenzoate + 2 Oxidized [2Fe-2S] ferredoxin + H2O (R08770, EC 1.14.15.45). Catalysed by 4-hydroxy-3-polyprenylbenzoate 5-hydroxylase / 2-methoxy-6-polyprenylphenol 4-hydroxylase: Coq6 (119107692).
(3) 3,4-Dihydroxy-5-polyprenylbenzoate => 3-Methoxy-4-hydroxy-5-polyprenylbenzoate. 3,4-Dihydroxy-5-polyprenylbenzoate + S-Adenosyl-L-methionine <=> 3-Methoxy-4-hydroxy-5-polyprenylbenzoate + S-Adenosyl-L-homocysteine (R08771, EC 2.1.1.114). Catalysed by polyprenyldihydroxybenzoate methyltransferase / 3-demethylubiquinol 3-O-methyltransferase: Coq3 (119100787).
(4) 3-Methoxy-4-hydroxy-5-polyprenylbenzoate => 2-Polyprenyl-6-methoxyphenol. 3-Methoxy-4-hydroxy-5-polyprenylbenzoate <=> 2-Polyprenyl-6-methoxyphenol + CO2 (R08772, EC 4.1.1.130). Catalysed by 4-hydroxy-3-methoxy-5-polyprenylbenzoate decarboxylase: 119110716, 119110742.
(5) 2-Polyprenyl-6-methoxyphenol => 2-Methoxy-6-all-trans-polyprenyl-1,4-benzoquinol. 2-Polyprenyl-6-methoxyphenol + 2 Reduced [2Fe-2S] ferredoxin + Oxygen + 2 H+ <=> 2-Methoxy-6-all-trans-polyprenyl-1,4-benzoquinol + 2 Oxidized [2Fe-2S] ferredoxin + H2O (R13426, EC 1.14.15.46). Catalysed by 4-hydroxy-3-polyprenylbenzoate 5-hydroxylase / 2-methoxy-6-polyprenylphenol 4-hydroxylase: Coq6.
(6) 2-Methoxy-6-all-trans-polyprenyl-1,4-benzoquinol => 5-Methoxy-2-methyl-3-(all-trans-polyprenyl)benzene-1,4-diol. S-Adenosyl-L-methionine + 2-Methoxy-6-all-trans-polyprenyl-1,4-benzoquinol <=> S-Adenosyl-L-homocysteine + 5-Methoxy-2-methyl-3-(all-trans-polyprenyl)benzene-1,4-diol (R09737, EC 2.1.1.201). Catalysed by 2-methoxy-6-polyprenyl-1,4-benzoquinol methylase: 119109310, 119110603.
(7) 5-Methoxy-2-methyl-3-(all-trans-polyprenyl)benzene-1,4-diol => 2-Polyprenyl-3-methyl-6-methoxy-1,4-benzoquinone. Reaction R13456. No gene is listed for this step.
(8) 2-Polyprenyl-3-methyl-6-methoxy-1,4-benzoquinone => 2-Polyprenyl-3-methyl-5-hydroxy-6-methoxy-1,4-benzoquinone. 2-Polyprenyl-3-methyl-6-methoxy-1,4-benzoquinone + NADH + Oxygen <=> 2-Polyprenyl-3-methyl-5-hydroxy-6-methoxy-1,4-benzoquinone + NAD+ + H2O (R13408, EC 1.14.13.253). Catalysed by 3-demethoxyubiquinone 3-hydroxylase (NADH): 119089412, 119089606, 119090360.
(9) 2-Polyprenyl-3-methyl-5-hydroxy-6-methoxy-1,4-benzoquinone => Ubiquinone. 2-Polyprenyl-3-methyl-5-hydroxy-6-methoxy-1,4-benzoquinone + S-Adenosyl-L-methionine <=> Ubiquinone + S-Adenosyl-L-homocysteine (R08781, EC 2.1.1.64). Catalysed by polyprenyldihydroxybenzoate methyltransferase / 3-demethylubiquinol 3-O-methyltransferase: Coq3.

## Adenine ribonucleotide biosynthesis, IMP => ADP,ATP (module M00049, complete in this genome)
(1) IMP => N6-(1,2-Dicarboxyethyl)-AMP. GTP + IMP + L-Aspartate <=> GDP + Orthophosphate + N6-(1,2-Dicarboxyethyl)-AMP (R01135, EC 6.3.4.4). Catalysed by adenylosuccinate synthase: 119099192, Adss (119103895).
(2) N6-(1,2-Dicarboxyethyl)-AMP => AMP. N6-(1,2-Dicarboxyethyl)-AMP <=> Fumarate + AMP (R01083, EC 4.3.2.2). Catalysed by adenylosuccinate lyase: 119103098, 119103942.
(3) AMP => ADP. ATP + AMP <=> 2 ADP (R00127, EC 2.7.4.3). Catalysed by adenylate kinase: 119093977, 119100559, 119100771, Ak2 (119100944), 119106469; adenylate kinase: Ak6 (119104118); adenylate/nucleoside-diphosphate kinase: 119106104. Alternatively: Nucleoside triphosphate + AMP <=> NDP + ADP (R00333, EC 2.7.4.10). Catalysed by nucleoside-triphosphate--adenylate kinase: 119091749, 119092649.
(4) ADP => ATP. ATP + NDP <=> ADP + Nucleoside triphosphate (R00331, EC 2.7.4.6). Catalysed by nucleoside-diphosphate kinase: 119092063, nmdyn-D7 (119107067), awd (119107514); adenylate/nucleoside-diphosphate kinase: 119106104.

## Pyrimidine ribonucleotide biosynthesis, UMP => UDP/UTP,CDP/CTP (module M00052, complete in this genome)
(1) UMP <=> UDP. ATP + UMP <=> ADP + UDP (R00158, EC 2.7.4.14). Catalysed by UMP-CMP kinase: Cmpk (119112096).
(2) UDP <=> UTP. ATP + UDP <=> ADP + UTP (R00156, EC 2.7.4.6). Catalysed by nucleoside-diphosphate kinase: 119092063, nmdyn-D7, awd; adenylate/nucleoside-diphosphate kinase: 119106104.
(3) UTP => CTP. ATP + UTP + Ammonia <=> ADP + Orthophosphate + CTP (R00571, EC 6.3.4.2). Catalysed by CTP synthase: 119109124, 119110348. Alternatively: ATP + UTP + L-Glutamine + H2O <=> ADP + Orthophosphate + CTP + L-Glutamate (R00573, EC 6.3.4.2). Catalysed by CTP synthase: 119109124, 119110348.
(4) CTP <=> CDP. ATP + CDP <=> ADP + CTP (R00570, EC 2.7.4.6). Catalysed by nucleoside-diphosphate kinase: 119092063, nmdyn-D7, awd; adenylate/nucleoside-diphosphate kinase: 119106104.

## Coenzyme A biosynthesis, pantothenate => CoA (module M00120, complete in this genome)
(1) Pantothenate => D-4'-Phosphopantothenate. ATP + Pantothenate <=> ADP + D-4'-Phosphopantothenate (R03018, EC 2.7.1.33). Catalysed by type II pantothenate kinase: fbl (119111920).
(2) D-4'-Phosphopantothenate => (R)-4'-Phosphopantothenoyl-L-cysteine. ATP + D-4'-Phosphopantothenate + L-Cysteine <=> AMP + Diphosphate + (R)-4'-Phosphopantothenoyl-L-cysteine (R04230, EC 6.3.2.51). Catalysed by phosphopantothenate---cysteine ligase (ATP): 119113865, 119114389.
(3) (R)-4'-Phosphopantothenoyl-L-cysteine => Pantetheine 4'-phosphate. (R)-4'-Phosphopantothenoyl-L-cysteine <=> Pantetheine 4'-phosphate + CO2 (R03269, EC 4.1.1.36). Catalysed by phosphopantothenoylcysteine decarboxylase: 119107686, 119107772.
(4) Pantetheine 4'-phosphate => Dephospho-CoA. ATP + Pantetheine 4'-phosphate <=> Diphosphate + Dephospho-CoA (R03035, EC 2.7.7.3). Catalysed by phosphopantetheine adenylyltransferase / dephospho-CoA kinase: 119098220, 119098223.
(5) Dephospho-CoA => CoA. ATP + Dephospho-CoA <=> ADP + CoA (R00130, EC 2.7.1.24). Catalysed by phosphopantetheine adenylyltransferase / dephospho-CoA kinase: 119098220, 119098223.

## Molybdenum cofactor biosynthesis, GTP => molybdenum cofactor (module M00880, complete in this genome)
(1) GTP => (8S)-3',8-Cyclo-7,8-dihydroguanosine 5'-triphosphate. GTP + S-Adenosyl-L-methionine + Reduced acceptor <=> (8S)-3',8-Cyclo-7,8-dihydroguanosine 5'-triphosphate + 5'-Deoxyadenosine + L-Methionine + Acceptor (R09394, EC 4.1.99.22). Catalysed by GTP 3',8-cyclase / cyclic pyranopterin monophosphate synthase: 119102106, 119102153, 119102678.
(2) (8S)-3',8-Cyclo-7,8-dihydroguanosine 5'-triphosphate => Precursor Z. (8S)-3',8-Cyclo-7,8-dihydroguanosine 5'-triphosphate + H2O <=> Precursor Z + Diphosphate (R11372, EC 4.6.1.17). Catalysed by GTP 3',8-cyclase / cyclic pyranopterin monophosphate synthase: 119102106, 119102153, 119102678.
(3) Precursor Z => Molybdopterin. Precursor Z + 2 Thiocarboxy-[sulfur-carrier protein] <=> Molybdopterin + 2 Sulfur-carrier protein (R09395, EC 2.8.1.12). Catalysed by molybdopterin synthase catalytic subunit: Mocs2B (119093979).
(4) Molybdopterin => Adenylated molybdopterin. ATP + Molybdopterin <=> Diphosphate + Adenylated molybdopterin (R09726, EC 2.7.7.75). Catalysed by gephyrin: 119091844, 119095902, 119108466.
(5) Adenylated molybdopterin => Molybdoenzyme molybdenum cofactor. Adenylated molybdopterin + Molybdate <=> Molybdoenzyme molybdenum cofactor + AMP + H2O (R09735, EC 2.10.1.1). Catalysed by gephyrin: 119091844, 119095902, 119108466.

## C1-unit interconversion, eukaryotes (module M00141, complete in this genome)
(1) Tetrahydrofolate => 5,10-Methylenetetrahydrofolate. 5,10-Methylenetetrahydrofolate + Glycine + H2O <=> Tetrahydrofolate + L-Serine (R00945, EC 2.1.2.1). Catalysed by glycine hydroxymethyltransferase: 119095392, 119095400, 119102210, 119102641.
(2) 5,10-Methylenetetrahydrofolate <=> 5,10-Methenyltetrahydrofolate. 5,10-Methylenetetrahydrofolate + NADP+ <=> 5,10-Methenyltetrahydrofolate + NADPH (R01220, EC 1.5.1.5). Catalysed by methylenetetrahydrofolate dehydrogenase (NADP+) / methenyltetrahydrofolate cyclohydrolase / formyltetrahydrofolate synthetase: pug (119093705), 119094102.
(3) 5,10-Methenyltetrahydrofolate <=> 10-Formyltetrahydrofolate. 5,10-Methenyltetrahydrofolate + H2O <=> 10-Formyltetrahydrofolate + H+ (R01655, EC 3.5.4.9). Catalysed by methylenetetrahydrofolate dehydrogenase (NADP+) / methenyltetrahydrofolate cyclohydrolase / formyltetrahydrofolate synthetase: pug, 119094102.
(4) 10-Formyltetrahydrofolate => Tetrahydrofolate. Tetrahydrofolate + Formate + ATP <=> ADP + Orthophosphate + 10-Formyltetrahydrofolate (R00943, EC 6.3.4.3). Catalysed by methylenetetrahydrofolate dehydrogenase (NADP+) / methenyltetrahydrofolate cyclohydrolase / formyltetrahydrofolate synthetase: pug, 119094102.

## Lipoic acid biosynthesis, animals and bacteria, octanoyl-ACP => dihydrolipoyl-H => dihydrolipoyl-E2 (module M00883, complete in this genome)
(1) Octanoyl-[acp] => [Glycine cleavage system H]-N6-octanoyl-L-lysine. Octanoyl-[acp] + Glycine cleavage system H <=> [Glycine cleavage system H]-N6-octanoyl-L-lysine + Acyl-carrier protein (R12428, EC 2.3.1.181). Catalysed by lipoyl(octanoyl) transferase 2: 119093322, 119093323.
(2) [Glycine cleavage system H]-N6-octanoyl-L-lysine => Dihydrolipoylprotein. [Glycine cleavage system H]-N6-octanoyl-L-lysine + [Fe-S] cluster scaffold protein carrying a [4Fe-4S]2+ cluster + 2 S-Adenosyl-L-methionine + 2 Reduced [2Fe-2S] ferredoxin + 8 H+ <=> Dihydrolipoylprotein + [Fe-S] cluster scaffold protein + 2 Hydrogen sulfide + 4 Fe2+ + 2 L-Methionine + 2 5'-Deoxyadenosine + 2 Oxidized [2Fe-2S] ferredoxin (R12424, EC 2.8.1.8). Catalysed by lipoyl synthase: Las (119107132).
(3) Dihydrolipoylprotein => Enzyme N6-(dihydrolipoyl)lysine. Dihydrolipoylprotein + Lipoyl-carrier protein E2 <=> Glycine cleavage system H + Enzyme N6-(dihydrolipoyl)lysine (R12432, EC 2.3.1.204). Catalysed by lipoyltransferase 1: Lipt1 (119103947).

## Glutathione biosynthesis, glutamate => glutathione (module M00118, complete in this genome)
(1) L-Glutamate => gamma-L-Glutamyl-L-cysteine. ATP + L-Glutamate + L-Cysteine <=> ADP + Orthophosphate + gamma-L-Glutamyl-L-cysteine (R00894, EC 6.3.2.2). Catalysed by glutamate---cysteine ligase catalytic subunit: Gclc (119102416); glutamate---cysteine ligase regulatory subunit: Gclm (119103318).
(2) gamma-L-Glutamyl-L-cysteine => Glutathione. ATP + gamma-L-Glutamyl-L-cysteine + Glycine <=> ADP + Orthophosphate + Glutathione (R00497, EC 6.3.2.3). Catalysed by glutathione synthase: 119105683, 119105846.

## NAD biosynthesis, tryptophan => quinolinate => NAD (module M00912, partly present)
(1) L-Tryptophan => L-Formylkynurenine. L-Tryptophan + Oxygen <=> L-Formylkynurenine (R00678, EC 1.13.11.11). Catalysed by tryptophan 2,3-dioxygenase: v (119107100).
(2) L-Formylkynurenine => L-Kynurenine. L-Formylkynurenine + H2O <=> Formate + L-Kynurenine (R01959, EC 3.5.1.9). Catalysed by arylformamidase: KFase (119104766).
(3) L-Kynurenine => 3-Hydroxy-L-kynurenine. L-Kynurenine + Oxygen + NADPH + H+ <=> 3-Hydroxy-L-kynurenine + NADP+ + H2O (R01960, EC 1.14.13.9). Catalysed by kynurenine 3-monooxygenase: cn (119093991).
(4) 3-Hydroxy-L-kynurenine => 3-Hydroxyanthranilate. 3-Hydroxy-L-kynurenine + H2O <=> 3-Hydroxyanthranilate + L-Alanine (R02668, EC 3.7.1.3). Catalysed by kynureninase: 119114558, 119114567.
(5) 3-Hydroxyanthranilate => 2-Amino-3-carboxymuconate semialdehyde. 3-Hydroxyanthranilate + Oxygen <=> 2-Amino-3-carboxymuconate semialdehyde (R02665, EC 1.13.11.6). Catalysed by 3-hydroxyanthranilate 3,4-dioxygenase: 119093244.
(6) 2-Amino-3-carboxymuconate semialdehyde => Quinolinate. Quinolinate + H2O <=> 2-Amino-3-carboxymuconate semialdehyde (R04293). Non-enzymatic.
(7) Quinolinate => Nicotinate D-ribonucleotide. Reaction R03348. No gene is listed for this step.
(8) Nicotinate D-ribonucleotide => Deamino-NAD+. ATP + Nicotinate D-ribonucleotide <=> Diphosphate + Deamino-NAD+ (R03005, EC 2.7.7.1, 2.7.7.18). Catalysed by nicotinamide mononucleotide adenylyltransferase: Nmnat (119111604).
(9) Deamino-NAD+ => NAD+. ATP + Deamino-NAD+ + L-Glutamine + H2O <=> AMP + Diphosphate + NAD+ + L-Glutamate (R00257, EC 6.3.5.1). Catalysed by NAD+ synthase (glutamine-hydrolysing): Nadsyn (119107144).

## Ascorbate biosynthesis, animals, glucose-1P => ascorbate (module M00129, partly present)
(1) D-Glucose 1-phosphate => UDP-glucose. UTP + D-Glucose 1-phosphate <=> Diphosphate + UDP-glucose (R00289, EC 2.7.7.9). Catalysed by UTP--glucose-1-phosphate uridylyltransferase: 119093327, 119096305.
(2) UDP-glucose => UDP-glucuronate. UDP-glucose + H2O + 2 NAD+ <=> UDP-glucuronate + 2 NADH + 2 H+ (R00286, EC 1.1.1.22). Catalysed by UDPglucose 6-dehydrogenase: 119091730.
(3) UDP-glucuronate => beta-D-Glucuronoside. UDP-glucuronate + ROH <=> UDP + beta-D-Glucuronoside (R01383, EC 2.4.1.17). Catalysed by glucuronosyltransferase: 119099827, 119099833, 119099836, 119111898, 119113111, 119114080.
(4) beta-D-Glucuronoside => D-Glucuronate. H2O + beta-D-Glucuronoside <=> D-Glucuronate + Alcohol (R01478, EC 3.2.1.31). Catalysed by beta-glucuronidase: 119091358, 119092632, 119102087, 119104094, 119107609, 119108241.
(5) D-Glucuronate => L-Gulonate. L-Gulonate + NADP+ <=> D-Glucuronate + NADPH + H+ (R01481, EC 1.1.1.2). Catalysed by alcohol dehydrogenase (NADP+): 119089465, 119094979, 119102013, 119102014, 119109213, 119109214, 119109474, 119110401, 119110403.
(6) L-Gulonate => L-Gulono-1,4-lactone. L-Gulono-1,4-lactone + H2O <=> L-Gulonate (R02933, EC 3.1.1.17). Catalysed by gluconolactonase: 119096486, 119110544.
(7) L-Gulono-1,4-lactone => Ascorbate. Reaction R03184 then R00647 or R10053. No gene is listed for this step.

## De novo pyrimidine biosynthesis, glutamine (+ PRPP) => UMP (module M00051, partly present)
(1) L-Glutamine => Carbamoyl phosphate. 2 ATP + L-Glutamine + HCO3- + H2O <=> 2 ADP + Orthophosphate + L-Glutamate + Carbamoyl phosphate (R00575, EC 6.3.5.5). Catalysed by carbamoyl-phosphate synthase / aspartate carbamoyltransferase / dihydroorotase: 119097924.
(2) Carbamoyl phosphate => N-Carbamoyl-L-aspartate. Carbamoyl phosphate + L-Aspartate <=> Orthophosphate + N-Carbamoyl-L-aspartate (R01397, EC 2.1.3.2). Catalysed by carbamoyl-phosphate synthase / aspartate carbamoyltransferase / dihydroorotase: 119097924.
(3) N-Carbamoyl-L-aspartate => (S)-Dihydroorotate. (S)-Dihydroorotate + H2O <=> N-Carbamoyl-L-aspartate (R01993, EC 3.5.2.3). Catalysed by carbamoyl-phosphate synthase / aspartate carbamoyltransferase / dihydroorotase: 119097924.
(4) (S)-Dihydroorotate => Orotate. (S)-Dihydroorotate + Quinone <=> Orotate + Hydroquinone (R01868, EC 1.3.5.2). Catalysed by dihydroorotate dehydrogenase: 119093047, 119093049.
(5) Orotate + 5-Phospho-alpha-D-ribose 1-diphosphate => Orotidine 5'-phosphate. Orotidine 5'-phosphate + Diphosphate <=> Orotate + 5-Phospho-alpha-D-ribose 1-diphosphate (R01870, EC 2.4.2.10). Catalysed by uridine monophosphate synthetase: 119113864, 119114096.
(6) Orotidine 5'-phosphate => UMP. Orotidine 5'-phosphate <=> UMP + CO2 (R00965, EC 4.1.1.23). Catalysed by uridine monophosphate synthetase: 119113864, 119114096.

## Heme biosynthesis, bacteria, glutamyl-tRNA => coproporphyrin III => heme (module M00926, partly present)
(1) L-Glutamyl-tRNA(Glu) => (S)-4-Amino-5-oxopentanoate. Reaction R04109. No gene is listed for this step.
(2) (S)-4-Amino-5-oxopentanoate => 5-Aminolevulinate. Reaction R02272. No gene is listed for this step.
(3) 5-Aminolevulinate => Porphobilinogen. Reaction R00036 (119099990, 119101447), as in step 2 of module M00868.
(4) Porphobilinogen => Hydroxymethylbilane. Reaction R00084 (Hmbs), as in step 3 of module M00868.
(5) Hydroxymethylbilane => Uroporphyrinogen III. Reaction R03165 (119103442), as in step 4 of module M00868.
(6) Uroporphyrinogen III => Coproporphyrinogen III. Reaction R03197 (Urod), as in step 5 of module M00868.
(7) Coproporphyrinogen III => Coproporphyrin III. Coproporphyrinogen III + 3 Oxygen <=> Coproporphyrin III + 3 Hydrogen peroxide (R04178, EC 1.3.3.15). Catalysed by protoporphyrinogen/coproporphyrinogen III oxidase: Ppox.
(8) Coproporphyrin III => Fe-coproporphyrin III. Fe-coproporphyrin III + 2 H+ <=> Coproporphyrin III + Fe2+ (R11329, EC 4.99.1.9). Catalysed by protoporphyrin/coproporphyrin ferrochelatase: FeCH.
(9) Fe-coproporphyrin III => Heme. Reaction R11522. No gene is listed for this step.

## NAD biosynthesis, aspartate => quinolinate => NAD (module M00115, partly present)
(1) L-Aspartate => Iminoaspartate. L-Aspartate + NAD+ <=> Iminoaspartate + NADH + H+ (R07410, EC 1.4.1.21). Catalysed by aspartate dehydrogenase: 119109680, 119110711. Alternatively: L-Aspartate + NADP+ <=> Iminoaspartate + NADPH + H+ (R07407, EC 1.4.1.21). Catalysed by aspartate dehydrogenase: 119109680, 119110711.
(2) Iminoaspartate => Quinolinate. Reaction R04292. No gene is listed for this step.
(3) Quinolinate => Nicotinate D-ribonucleotide. Reaction R03348. No gene is listed for this step.
(4) Nicotinate D-ribonucleotide => Deamino-NAD+. Reaction R03005 (Nmnat), as in step 8 of module M00912.
(5) Deamino-NAD+ => NAD+. Reaction R00257 (Nadsyn), as in step 9 of module M00912.

## Lipoic acid biosynthesis, plants and bacteria, octanoyl-ACP => dihydrolipoyl-E2/H (module M00881, partly present)
(1) Octanoyl-[acp] => [Lipoyl-carrier protein E2]-N6-octanoyl-L-lysine. Octanoyl-[acp] + Lipoyl-carrier protein E2 <=> [Lipoyl-carrier protein E2]-N6-octanoyl-L-lysine + Acyl-carrier protein (R12427, EC 2.3.1.181). Catalysed by lipoyltransferase 1: Lipt1.
(2) [Lipoyl-carrier protein E2]-N6-octanoyl-L-lysine => Enzyme N6-(dihydrolipoyl)lysine. [Lipoyl-carrier protein E2]-N6-octanoyl-L-lysine + [Fe-S] cluster scaffold protein carrying a [4Fe-4S]2+ cluster + 2 S-Adenosyl-L-methionine + 2 Reduced [2Fe-2S] ferredoxin + 8 H+ <=> Enzyme N6-(dihydrolipoyl)lysine + [Fe-S] cluster scaffold protein + 2 Hydrogen sulfide + 4 Fe2+ + 2 L-Methionine + 2 5'-Deoxyadenosine + 2 Oxidized [2Fe-2S] ferredoxin (R12423, EC 2.8.1.8). Catalysed by lipoyl synthase: Las.
(3) From the substrate of step 1: Octanoyl-[acp] => [Glycine cleavage system H]-N6-octanoyl-L-lysine. Reaction R12428 (119093322, 119093323), as in step 1 of module M00883.
(4) [Glycine cleavage system H]-N6-octanoyl-L-lysine => Dihydrolipoylprotein. Reaction R12424 (Las), as in step 2 of module M00883.

## Further reactions
* L-Glutamate => L-Glutamyl-tRNA(Glu). tRNA(Glu) + L-Glutamate + ATP <=> L-Glutamyl-tRNA(Glu) + Diphosphate + AMP (R05578, EC 6.1.1.17). Catalysed by glutamyl-tRNA synthetase: 119096918, 119097564; bifunctional glutamyl/prolyl-tRNA synthetase: 119100287, 119100857.
* Malonyl-[acp] methyl ester => 3-Ketoglutaryl-[acp] methyl ester. Malonyl-[acp] methyl ester + Malonyl-[acyl-carrier protein] <=> 3-Ketoglutaryl-[acp] methyl ester + CO2 + Acyl-carrier protein (R10115, EC 2.3.1.179). Catalysed by 3-oxoacyl-[acyl-carrier-protein] synthase II: 119094179, 119111128.
* Glutaryl-[acp] methyl ester => 3-Ketopimeloyl-[acp] methyl ester. Glutaryl-[acp] methyl ester + Malonyl-[acyl-carrier protein] <=> 3-Ketopimeloyl-[acp] methyl ester + CO2 + Acyl-carrier protein (R10119, EC 2.3.1.179). Catalysed by 3-oxoacyl-[acyl-carrier-protein] synthase II: 119094179, 119111128.
* Riboflavin => FMN. ATP + Riboflavin <=> ADP + FMN (R00549, EC 2.7.1.26). Catalysed by riboflavin kinase: 119090453, 119106886.
* Cob(II)yrinate a,c diamide => Adenosyl cobyrinate a,c diamide. 2 ATP + 2 Cob(II)yrinate a,c diamide + [Reduced NADPH---hemoprotein reductase] <=> 2 Triphosphate + 2 Adenosyl cobyrinate a,c diamide + [Oxidized NADPH---hemoprotein reductase] (R12184, EC 2.5.1.17). Catalysed by cob(I)alamin adenosyltransferase: 119114857, 119114858.
* D-Fructose 6-phosphate => D-Mannose 6-phosphate. D-Mannose 6-phosphate <=> D-Fructose 6-phosphate (R00772, EC 5.3.1.8). Catalysed by mannose-6-phosphate isomerase: 119109637, 119110410.
* D-Mannose 6-phosphate <=> D-Mannose 1-phosphate (R01818, EC 5.4.2.8). Catalysed by phosphomannomutase: Pmm2 (119113760).
* D-Mannose 1-phosphate => GDP-mannose. GTP + D-Mannose 1-phosphate <=> Diphosphate + GDP-mannose (R00885, EC 2.7.7.13). Catalysed by mannose-1-phosphate guanylyltransferase: Gmppb (119089558), Gmppa (119098585).
* Dihydropteroate => Dihydrofolate. ATP + Dihydropteroate + L-Glutamate <=> ADP + Orthophosphate + Dihydrofolate (R02237, EC 6.3.2.17). Catalysed by folylpolyglutamate synthase: 119103725.
* Dihydrofolate <=> Tetrahydrofolate. Tetrahydrofolate + NAD+ <=> Dihydrofolate + NADH + H+ (R00936, EC 1.5.1.3). Catalysed by dihydrofolate reductase: 119103483, 119103498, 119103783.
* Dihydrofolate <=> Tetrahydrofolate. Tetrahydrofolate + NADP+ <=> Dihydrofolate + NADPH + H+ (R00939, EC 1.5.1.3). Catalysed by dihydrofolate reductase: 119103483, 119103498, 119103783.
* 2-Oxo-3-hydroxy-4-phosphobutanoate <=> O-Phospho-4-hydroxy-L-threonine. O-Phospho-4-hydroxy-L-threonine + 2-Oxoglutarate <=> 2-Oxo-3-hydroxy-4-phosphobutanoate + L-Glutamate (R05085, EC 2.6.1.52). Catalysed by phosphoserine aminotransferase: 119112258.
* Pyridoxine phosphate => Pyridoxal phosphate. Pyridoxine phosphate + Oxygen <=> Hydrogen peroxide + Pyridoxal phosphate (R00278, EC 1.4.3.5). Catalysed by pyridoxamine 5'-phosphate oxidase: 119109436.
* Thiamin monophosphate => Thiamine. Thiamin monophosphate + H2O <=> Thiamine + Orthophosphate (R02135, EC 3.1.3.1). Catalysed by alkaline phosphatase: 119094965, 119096428, 119096429, 119099265, 119102909, 119102910, 119102911, 119102924, 119102925, 119103039, 119103040, 119103869, 119107321, 119109487, 119111028, 119111031, 119112867.
* Thiamine => Thiamin diphosphate. ATP + Thiamine <=> AMP + Thiamin diphosphate (R00619, EC 2.7.6.2). Catalysed by thiamine pyrophosphokinase: 119111917.
* L-Valine <=> 3-Methyl-2-oxobutanoic acid. L-Valine + 2-Oxoglutarate <=> 3-Methyl-2-oxobutanoic acid + L-Glutamate (R01214, EC 2.6.1.42). Catalysed by branched-chain amino acid aminotransferase: Bcat (119107417).
* 3-Aminopropanal => beta-Alanine. 3-Aminopropanal + NAD+ + H2O <=> beta-Alanine + NADH + H+ (R00904, EC 1.2.1.3). Catalysed by aldehyde dehydrogenase (NAD+): 119091713, 119113687, 119113735.
* 7,8-Dihydroneopterin 3'-triphosphate => 7,8-Dihydroneopterin. 7,8-Dihydroneopterin 3'-triphosphate + 3 H2O <=> 7,8-Dihydroneopterin + 3 Orthophosphate (R04620, EC 3.1.3.1). Catalysed by alkaline phosphatase: 119094965, 119096428, 119096429, 119099265, 119102909, 119102910, 119102911, 119102924, 119102925, 119103039, 119103040, 119103869, 119107321, 119109487, 119111028, 119111031, 119112867.
* Heme => Heme O. Heme + H2O + trans,trans-Farnesyl diphosphate <=> Heme O + Diphosphate (R07411, EC 2.5.1.141). Catalysed by heme o synthase: 119095248, 119095249, 119095549.
* Heme O => Heme A. Heme O + H2O + 2 Acceptor <=> Heme A + 2 Reduced acceptor (R07412, EC 1.17.99.9). Catalysed by heme a synthase: 119089317, 119090091.
* GTP => 7,8-Dihydroneopterin 3'-triphosphate. GTP + H2O <=> 7,8-Dihydroneopterin 3'-triphosphate + Formate (R00424, EC 3.5.4.16). Catalysed by GTP cyclohydrolase IA: Pu (119098747).
* 7,8-Dihydroneopterin 3'-triphosphate => 6-Pyruvoyltetrahydropterin. 7,8-Dihydroneopterin 3'-triphosphate <=> 6-Pyruvoyltetrahydropterin + Triphosphate (R04286, EC 4.2.3.12). Catalysed by 6-pyruvoyltetrahydropterin/6-carboxytetrahydropterin synthase: pr (119093202).
* 6-Pyruvoyltetrahydropterin => Tetrahydrobiopterin. Tetrahydrobiopterin + 2 NADP+ <=> 6-Pyruvoyltetrahydropterin + 2 NADPH + 2 H+ (R08208, EC 1.1.1.153). Catalysed by sepiapterin reductase: 119093596.
* NAD+ => NADP+. ATP + NAD+ <=> ADP + NADP+ (R00104, EC 2.7.1.23). Catalysed by NAD+ kinase: 119096965, 119100993, 119100997, 119101516, 119109084.
* Dihydrofolate <=> Folate. Dihydrofolate + NAD+ <=> Folate + NADH + H+ (R02235, EC 1.5.1.3). Catalysed by dihydrofolate reductase: 119103483, 119103498, 119103783.
* Folate => Tetrahydrofolate. Tetrahydrofolate + 2 NAD+ <=> Folate + 2 NADH + 2 H+ (R00937, EC 1.5.1.3). Catalysed by dihydrofolate reductase: 119103483, 119103498, 119103783.
* Tetrahydrofolate <=> THF-L-glutamate. ATP + Tetrahydrofolate + L-Glutamate <=> ADP + Orthophosphate + THF-L-glutamate (R00942, EC 6.3.2.17). Catalysed by folylpolyglutamate synthase: 119103725.
* Folate => Tetrahydrofolate. Tetrahydrofolate + 2 NADP+ <=> Folate + 2 NADPH + 2 H+ (R00940, EC 1.5.1.3). Catalysed by dihydrofolate reductase: 119103483, 119103498, 119103783.
* Dihydrofolate <=> Folate. Dihydrofolate + NADP+ <=> Folate + NADPH + H+ (R02236, EC 1.5.1.3). Catalysed by dihydrofolate reductase: 119103483, 119103498, 119103783.
* Enzyme N6-(dihydrolipoyl)lysine <=> Enzyme N6-(lipoyl)lysine. Enzyme N6-(dihydrolipoyl)lysine + NAD+ <=> Enzyme N6-(lipoyl)lysine + NADH + H+ (R07618, EC 1.8.1.4). Catalysed by dihydrolipoyl dehydrogenase: 119089734.
* beta-Carotene => Retinal. beta-Carotene + Oxygen <=> 2 Retinal (R00032, EC 1.13.11.63). Catalysed by beta-carotene 15,15'-dioxygenase: 119095839, 119095906.
* Pyridoxal <=> Pyridoxal phosphate. Pyridoxal phosphate + H2O <=> Pyridoxal + Orthophosphate (R00173, EC 3.1.3.74). Catalysed by pyridoxal phosphate phosphatase PHOSPHO2: 119096226, 119096958.
* Pyridoxal <=> Pyridoxal phosphate. ATP + Pyridoxal <=> ADP + Pyridoxal phosphate (R00174, EC 2.7.1.35). Catalysed by pyridoxine kinase: 119101239.
* L-Methionine => S-Adenosyl-L-methionine. Orthophosphate + Diphosphate + S-Adenosyl-L-methionine <=> ATP + L-Methionine + H2O (R00177, EC 2.5.1.6). Catalysed by S-adenosylmethionine synthetase: 119090713, 119091578, 119091579, 119091874, 119104579, 119104584, 119104631.
* Nicotinate => Nicotinate D-ribonucleotide. Nicotinate D-ribonucleotide + Diphosphate + ADP + Orthophosphate <=> Nicotinate + 5-Phospho-alpha-D-ribose 1-diphosphate + ATP + H2O + H+ (R01724, EC 6.3.4.21). Catalysed by nicotinate phosphoribosyltransferase: Naprt (119102206).
* Cob(I)alamin => Cobamide coenzyme. ATP + Cob(I)alamin <=> Triphosphate + Cobamide coenzyme (R01492, EC 2.5.1.17). Catalysed by cob(I)alamin adenosyltransferase: 119114857, 119114858.
* Pyridoxine <=> Pyridoxine phosphate. ATP + Pyridoxine <=> ADP + Pyridoxine phosphate (R01909, EC 2.7.1.35). Catalysed by pyridoxine kinase: 119101239.
* Pyridoxine <=> Pyridoxine phosphate. Pyridoxine + Orthophosphate <=> Pyridoxine phosphate + H2O (R01911, EC 3.1.3.74). Catalysed by pyridoxal phosphate phosphatase PHOSPHO2: 119096226, 119096958.
* Retinol <=> Retinal. Retinol + NAD+ <=> Retinal + NADH + H+ (R02124, EC 1.1.1.105). Catalysed by all-trans-retinol dehydrogenase (NAD+): 119102475, 119102476, 119103291.
* 3-(4-Hydroxyphenyl)pyruvate => Homogentisate. 3-(4-Hydroxyphenyl)pyruvate + Oxygen <=> Homogentisate + CO2 (R02521, EC 1.13.11.27). Catalysed by 4-hydroxyphenylpyruvate dioxygenase: Hpd (119112125).
* L-Cysteine => [Enzyme]-S-sulfanylcysteine. [Enzyme]-cysteine + L-Cysteine <=> [Enzyme]-S-sulfanylcysteine + L-Alanine (R07460, EC 2.8.1.7). Catalysed by cysteine desulfurase: Nfs1 (119105335).
* Retinol <=> Retinal. Retinol + NADP+ <=> Retinal + NADPH + H+ (R08379, EC 1.1.1.300). Catalysed by retinol dehydrogenase 12: 119090311, 119090680, 119094135, 119097051, 119097052, 119098598, 119098763, 119101598; retinol dehydrogenase 13: 119100274.
* 7,8-Dihydrobiopterin => Tetrahydrobiopterin. Tetrahydrobiopterin + NADP+ <=> 7,8-Dihydrobiopterin + NADPH + H+ (R11765, EC 1.5.1.3). Catalysed by dihydrofolate reductase: 119103483, 119103498, 119103783.
* THF-polyglutamate <=> THF-polyglutamate. ATP + THF-polyglutamate(n) + L-Glutamate <=> ADP + Orthophosphate + THF-polyglutamate(n+1) (R04241, EC 6.3.2.17). Catalysed by folylpolyglutamate synthase: 119103725.
* THF-polyglutamate => Tetrahydrofolate. THF-polyglutamate + (n-1) H2O <=> Tetrahydrofolate + (n-1) L-Glutamate (R04242, EC 3.4.19.9). Catalysed by gamma-glutamyl hydrolase: 119094373, 119095513, 119101555, 119101557.

## Modules complete in this genome
* Ubiquinone biosynthesis, eukaryotes, 4-hydroxybenzoate + polyprenyl-PP => ubiquinone (M00128)
* Adenine ribonucleotide biosynthesis, IMP => ADP,ATP (M00049)
* Pyrimidine ribonucleotide biosynthesis, UMP => UDP/UTP,CDP/CTP (M00052)
* C1-unit interconversion, eukaryotes (M00141)
* Glutathione biosynthesis, glutamate => glutathione (M00118)
* Coenzyme A biosynthesis, pantothenate => CoA (M00120)
* Heme biosynthesis, animals and fungi, glycine => heme (M00868)
* Tetrahydrobiopterin biosynthesis, GTP => BH4 (M00842)
* Lipoic acid biosynthesis, eukaryotes, octanoyl-ACP => dihydrolipoyl-H (M00882)
* Lipoic acid biosynthesis, animals and bacteria, octanoyl-ACP => dihydrolipoyl-H => dihydrolipoyl-E2 (M00883)
* Molybdenum cofactor biosynthesis, GTP => molybdenum cofactor (M00880)
